Agrobacterium tumefaciens str. C58 SEED model (migp11/consistency-analysis): Inorganic Sulfur Assimilation
Organism: Agrobacterium fabrum str. C58
7 reactions and 6 genes.

reaction | equation | compartment | EC | gene rule | PMID
ATP:sulfate adenylyltransferase | ATP + Sulfate + H+ <=> PPi + APS | cytosol | 2.7.7.4 | (peg.1178) or (peg.1179) | -
ATP:adenylylsulfate 3'-phosphotransferase | ATP + APS <=> ADP + 3-phosphoadenylylsulfate | cytosol | 2.7.1.25 | peg.1178 | -
adenosine 3',5'-bisphosphate,sulfite:oxidized-thioredoxin oxidoreductase | 3-phosphoadenylylsulfate + trdrd => Adenosine 3-5-bisphosphate + Sulfite + trdox | cytosol | 1.8.4.8 | peg.1180 | -
Adenosine 3',5'-bisphosphate 3'(2')-phosphohydrolase | H2O + Adenosine 3-5-bisphosphate => Phosphate + AMP + H+ | cytosol | 3.1.3.7 | peg.2262 | -
hydrogen-sulfide:NADP+ oxidoreductase | 3 NADPH + 4 H+ + Sulfite => 3 H2O + 3 NADP + H2S | cytosol | 1.8.1.2 | peg.1863 | -
APSPTi | APS + trdrd => AMP + Sulfite + trdox | cytosol | 1.8.4.10 | peg.1180 | -
Ferredoxin:NADP+ oxidoreductase | NADP + H+ + Reducedferredoxin <=> NADPH + Oxidizedferredoxin | cytosol | 1.18.1.2 | peg.1865 | -

Genes: peg.1180, peg.1178, peg.1179, peg.1865, peg.2262, peg.1863